Pathway: Metabolic pathways - Lysinibacillus sp. BS3
KEGG pathway lyi01100
Organism: Lysinibacillus sp. BS3 (Prokaryotes > Bacteria > Bacilli > Lysinibacillus)
Derived from the reference map by orthology, which does not show that the pathway is active here.
Only part of this genome's gene assignments is listed here.
Class: Pathway map

UDP-GlcNAc biosynthesis, prokaryotes, Fru-6P => UDP-GlcNAc (module M00909, complete in this genome)
1. D-Fructose 6-phosphate <=> D-Glucosamine 6-phosphate. Reaction R00768.
2. D-Glucosamine 6-phosphate <=> alpha-D-Glucosamine 1-phosphate. Reaction R02060.
3. alpha-D-Glucosamine 1-phosphate <=> N-Acetyl-alpha-D-glucosamine 1-phosphate. Acetyl-CoA + alpha-D-Glucosamine 1-phosphate <=> CoA + N-Acetyl-alpha-D-glucosamine 1-phosphate (R05332, EC 2.3.1.157). Catalysed by bifunctional UDP-N-acetylglucosamine pyrophosphorylase / glucosamine-1-phosphate N-acetyltransferase: glmU (AAJG31_13105).
4. N-Acetyl-alpha-D-glucosamine 1-phosphate <=> UDP-N-acetyl-alpha-D-glucosamine. UTP + N-Acetyl-alpha-D-glucosamine 1-phosphate <=> Diphosphate + UDP-N-acetyl-alpha-D-glucosamine (R00416, EC 2.7.7.23). Catalysed by bifunctional UDP-N-acetylglucosamine pyrophosphorylase / glucosamine-1-phosphate N-acetyltransferase: glmU.

Glycine cleavage system (module M00621, partly present)
1. Glycine + Lipoylprotein <=> [Protein]-S8-aminomethyldihydrolipoyllysine + CO2. Reaction R03425.
2. [Protein]-S8-aminomethyldihydrolipoyllysine + Tetrahydrofolate <=> Dihydrolipoylprotein + 5,10-Methylenetetrahydrofolate + Ammonia (R04125, EC 2.1.2.10). Catalysed by glycine cleavage system T protein (aminomethyltransferase): gcvT (AAJG31_22440).
3. Dihydrolipoylprotein <=> Lipoylprotein. Dihydrolipoylprotein + NAD+ <=> Lipoylprotein + NADH + H+ (R03815, EC 1.8.1.4). Catalysed by dihydrolipoyl dehydrogenase: lpdA (AAJG31_09315).
4. From the substrate of step 2: Glycine + Tetrahydrofolate <=> Ammonia + 5,10-Methylenetetrahydrofolate. Glycine + Tetrahydrofolate + NAD+ <=> 5,10-Methylenetetrahydrofolate + Ammonia + CO2 + NADH + H+ (R01221, EC 1.4.1.27). Catalysed by dihydrolipoyl dehydrogenase: lpdA; glycine cleavage system T protein (aminomethyltransferase): gcvT; glycine cleavage system H protein: gcvH (AAJG31_18310).

Pentose phosphate pathway, oxidative phase, glucose-6P => ribulose-5P (module M00006, partly present)
1. beta-D-Glucose 6-phosphate <=> D-Glucono-1,5-lactone 6-phosphate. Reaction R02736 or R10907.
2. D-Glucono-1,5-lactone 6-phosphate <=> 6-Phospho-D-gluconate. Reaction R02035.
3. 6-Phospho-D-gluconate <=> D-Ribulose 5-phosphate. 6-Phospho-D-gluconate + NADP+ <=> D-Ribulose 5-phosphate + CO2 + NADPH + H+ (R01528, EC 1.1.1.44). Catalysed by 6-phosphogluconate dehydrogenase: gnd (AAJG31_13770). Alternatively: 6-Phospho-D-gluconate + NAD+ <=> D-Ribulose 5-phosphate + CO2 + NADH + H+ (R10221, EC 1.1.1.343). Catalysed by 6-phosphogluconate dehydrogenase: gnd.

Lipoic acid biosynthesis, plants and bacteria, octanoyl-ACP => dihydrolipoyl-E2/H (module M00881, partly present)
1. Octanoyl-[acp] <=> [Lipoyl-carrier protein E2]-N6-octanoyl-L-lysine. Reaction R12427.
2. [Lipoyl-carrier protein E2]-N6-octanoyl-L-lysine <=> Enzyme N6-(dihydrolipoyl)lysine. [Lipoyl-carrier protein E2]-N6-octanoyl-L-lysine + [Fe-S] cluster scaffold protein carrying a [4Fe-4S]2+ cluster + 2 S-Adenosyl-L-methionine + 2 Reduced [2Fe-2S] ferredoxin + 8 H+ <=> Enzyme N6-(dihydrolipoyl)lysine + [Fe-S] cluster scaffold protein + 2 Hydrogen sulfide + 4 Fe2+ + 2 L-Methionine + 2 5'-Deoxyadenosine + 2 Oxidized [2Fe-2S] ferredoxin (R12423, EC 2.8.1.8). Catalysed by lipoyl synthase: lipA (AAJG31_18465).
3. From the substrate of step 1: Octanoyl-[acp] <=> [Glycine cleavage system H]-N6-octanoyl-L-lysine. Reaction R12428.
4. [Glycine cleavage system H]-N6-octanoyl-L-lysine <=> Dihydrolipoylprotein. [Glycine cleavage system H]-N6-octanoyl-L-lysine + [Fe-S] cluster scaffold protein carrying a [4Fe-4S]2+ cluster + 2 S-Adenosyl-L-methionine + 2 Reduced [2Fe-2S] ferredoxin + 8 H+ <=> Dihydrolipoylprotein + [Fe-S] cluster scaffold protein + 2 Hydrogen sulfide + 4 Fe2+ + 2 L-Methionine + 2 5'-Deoxyadenosine + 2 Oxidized [2Fe-2S] ferredoxin (R12424, EC 2.8.1.8). Catalysed by lipoyl synthase: lipA.

Further reactions
* (R)-Methylmalonyl-CoA <=> Succinyl-CoA (R00833, EC 5.4.99.2). Catalysed by methylmalonyl-CoA mutase: scpA (AAJG31_22870).
* Succinate <=> Fumarate. Quinone + Succinate <=> Hydroquinone + Fumarate (R02164, EC 1.3.5.1). Catalysed by succinate dehydrogenase flavoprotein subunit: sdhA (AAJG31_20070).
* Fumarate <=> (S)-Malate. (S)-Malate <=> Fumarate + H2O (R01082, EC 4.2.1.2). Catalysed by fumarate hydratase, class II: fumC (AAJG31_04430).
* Pyruvate <=> Oxaloacetate. ATP + Pyruvate + HCO3- <=> ADP + Orthophosphate + Oxaloacetate (R00344, EC 6.4.1.1). Catalysed by pyruvate carboxylase: pyc (AAJG31_09190).
* Succinate <=> Succinyl-CoA. ATP + Succinate + CoA <=> ADP + Orthophosphate + Succinyl-CoA (R00405, EC 6.2.1.5). Catalysed by succinyl-CoA synthetase alpha subunit: sucD (AAJG31_08505); succinyl-CoA synthetase beta subunit: sucC (AAJG31_08510).
* 2-Oxoglutarate <=> Isocitrate. Isocitrate + NADP+ <=> 2-Oxoglutarate + CO2 + NADPH + H+ (R00267, EC 1.1.1.42). Catalysed by isocitrate dehydrogenase: icd (AAJG31_19725).
* Isocitrate <=> Oxalosuccinate. Isocitrate + NADP+ <=> Oxalosuccinate + NADPH + H+ (R01899, EC 1.1.1.42). Catalysed by isocitrate dehydrogenase: icd.
* Oxalosuccinate <=> 2-Oxoglutarate. Oxalosuccinate <=> 2-Oxoglutarate + CO2 (R00268, EC 1.1.1.42). Catalysed by isocitrate dehydrogenase: icd.
* L-Methionine <=> S-Adenosyl-L-methionine. Orthophosphate + Diphosphate + S-Adenosyl-L-methionine <=> ATP + L-Methionine + H2O (R00177, EC 2.5.1.6). Catalysed by S-adenosylmethionine synthetase: metK (AAJG31_19190).
* 5'-Methylthioadenosine <=> 5-Methylthio-D-ribose. 5'-Methylthioadenosine + H2O <=> Adenine + 5-Methylthio-D-ribose (R01401, EC 3.2.2.9). Catalysed by adenosylhomocysteine nucleosidase: mtnN (AAJG31_21235).
* Cobalt-sirohydrochlorin <=> Cobalt-factor III. Cobalt-sirohydrochlorin + S-Adenosyl-L-methionine <=> Cobalt-factor III + S-Adenosyl-L-homocysteine (R05808, EC 2.1.1.151). Catalysed by precorrin-2/cobalt-factor-2 C20-methyltransferase: cobI (AAJG31_23130).
* 5'-Phosphoribosyl-N-formylglycinamide <=> 2-(Formamido)-N1-(5'-phosphoribosyl)acetamidine. ATP + 5'-Phosphoribosyl-N-formylglycinamide + L-Glutamine + H2O <=> ADP + Orthophosphate + 2-(Formamido)-N1-(5'-phosphoribosyl)acetamidine + L-Glutamate (R04463, EC 6.3.5.3). Catalysed by phosphoribosylformylglycinamidine synthase subunit PurL: purL (AAJG31_16500).
* 2-(Formamido)-N1-(5'-phosphoribosyl)acetamidine <=> Aminoimidazole ribotide. ATP + 2-(Formamido)-N1-(5'-phosphoribosyl)acetamidine <=> ADP + Orthophosphate + Aminoimidazole ribotide (R04208, EC 6.3.3.1). Catalysed by phosphoribosylformylglycinamidine cyclo-ligase: purM (AAJG31_16510).
* 1-(5'-Phosphoribosyl)-5-amino-4-(N-succinocarboxamide)-imidazole <=> 1-(5'-Phosphoribosyl)-5-amino-4-imidazolecarboxamide. 1-(5'-Phosphoribosyl)-5-amino-4-(N-succinocarboxamide)-imidazole <=> Fumarate + 1-(5'-Phosphoribosyl)-5-amino-4-imidazolecarboxamide (R04559, EC 4.3.2.2). Catalysed by adenylosuccinate lyase: purB (AAJG31_16480).
* 2-Phospho-D-glycerate <=> Phosphoenolpyruvate. 2-Phospho-D-glycerate <=> Phosphoenolpyruvate + H2O (R00658, EC 4.2.1.11). Catalysed by enolase 1/2/3: eno (AAJG31_17905).
* Phosphoenolpyruvate <=> Pyruvate. ATP + Pyruvate <=> ADP + Phosphoenolpyruvate (R00200, EC 2.7.1.40). Catalysed by pyruvate kinase: pyk (AAJG31_19705).
* 2-Succinylbenzoyl-CoA <=> 1,4-Dihydroxy-2-naphthoyl-CoA. 2-Succinylbenzoyl-CoA <=> 1,4-Dihydroxy-2-naphthoyl-CoA + H2O (R07263, EC 4.1.3.36). Catalysed by naphthoate synthase: menB (AAJG31_19075).
* Precorrin 2 <=> Precorrin 3A. S-Adenosyl-L-methionine + Precorrin 2 <=> S-Adenosyl-L-homocysteine + Precorrin 3A + H+ (R03948, EC 2.1.1.130). Catalysed by precorrin-2/cobalt-factor-2 C20-methyltransferase: cobI.
* 3-(Imidazol-4-yl)-2-oxopropyl phosphate <=> L-Histidinol phosphate. L-Histidinol phosphate + 2-Oxoglutarate <=> 3-(Imidazol-4-yl)-2-oxopropyl phosphate + L-Glutamate (R03243, EC 2.6.1.9). Catalysed by histidinol-phosphate aminotransferase: hisC (AAJG31_06455).
* L-Glutamate <=> L-Glutamyl-tRNA(Glu). tRNA(Glu) + L-Glutamate + ATP <=> L-Glutamyl-tRNA(Glu) + Diphosphate + AMP (R05578, EC 6.1.1.24). Catalysed by nondiscriminating glutamyl-tRNA synthetase: gltX (AAJG31_14170).
* L-Glutamyl-tRNA(Glu) <=> (S)-4-Amino-5-oxopentanoate. L-Glutamyl-tRNA(Glu) + NADPH + H+ <=> (S)-4-Amino-5-oxopentanoate + tRNA(Glu) + NADP+ (R04109, EC 1.2.1.70). Catalysed by glutamyl-tRNA reductase: hemA (AAJG31_20735).
* 6,7-Dimethyl-8-(D-ribityl)lumazine <=> Riboflavin. 2 6,7-Dimethyl-8-(D-ribityl)lumazine <=> Riboflavin + 5-Amino-6-(1-D-ribitylamino)uracil (R00066, EC 2.5.1.9). Catalysed by riboflavin synthase: ribE (AAJG31_06170).
* Aminoimidazole ribotide <=> 4-Amino-2-methyl-5-(phosphooxymethyl)pyrimidine. Aminoimidazole ribotide + S-Adenosyl-L-methionine <=> 4-Amino-2-methyl-5-(phosphooxymethyl)pyrimidine + 5'-Deoxyadenosine + L-Methionine + Formate + CO (R03472, EC 4.1.99.17). Catalysed by phosphomethylpyrimidine synthase: thiC (AAJG31_12310).
* (2S,4S)-4-Hydroxy-2,3,4,5-tetrahydrodipicolinate <=> 2,3,4,5-Tetrahydrodipicolinate. 2,3,4,5-Tetrahydrodipicolinate + NAD+ + H2O <=> (2S,4S)-4-Hydroxy-2,3,4,5-tetrahydrodipicolinate + NADH + H+ (R04198, EC 1.17.1.8). Catalysed by 4-hydroxy-tetrahydrodipicolinate reductase: dapB (AAJG31_06390).
* (2S,4S)-4-Hydroxy-2,3,4,5-tetrahydrodipicolinate <=> 2,3,4,5-Tetrahydrodipicolinate. 2,3,4,5-Tetrahydrodipicolinate + NADP+ + H2O <=> (2S,4S)-4-Hydroxy-2,3,4,5-tetrahydrodipicolinate + NADPH + H+ (R04199, EC 1.17.1.8). Catalysed by 4-hydroxy-tetrahydrodipicolinate reductase: dapB.
* (2S,3R)-3-Hydroxybutane-1,2,3-tricarboxylate <=> Succinate. (2S,3R)-3-Hydroxybutane-1,2,3-tricarboxylate <=> Pyruvate + Succinate (R00409, EC 4.1.3.30). Catalysed by isocitrate/methylisocitrate lyase: aceA (AAJG31_12835).
* Enzyme N6-(dihydrolipoyl)lysine <=> Enzyme N6-(lipoyl)lysine. Enzyme N6-(dihydrolipoyl)lysine + NAD+ <=> Enzyme N6-(lipoyl)lysine + NADH + H+ (R07618, EC 1.8.1.4). Catalysed by dihydrolipoyl dehydrogenase: lpdA.
* 2-C-Methyl-D-erythritol 2,4-cyclodiphosphate <=> 1-Hydroxy-2-methyl-2-butenyl 4-diphosphate. 2-C-Methyl-D-erythritol 2,4-cyclodiphosphate + 2 Reduced ferredoxin <=> 1-Hydroxy-2-methyl-2-butenyl 4-diphosphate + H2O + 2 Oxidized ferredoxin (R08689, EC 1.17.7.1). Catalysed by (E)-4-hydroxy-3-methylbut-2-enyl-diphosphate synthase: ispG (AAJG31_21910).
* 2-C-Methyl-D-erythritol 2,4-cyclodiphosphate <=> 1-Hydroxy-2-methyl-2-butenyl 4-diphosphate. 1-Hydroxy-2-methyl-2-butenyl 4-diphosphate + H2O + Oxidized flavodoxin <=> 2-C-Methyl-D-erythritol 2,4-cyclodiphosphate + Reduced flavodoxin (R10859, EC 1.17.7.3). Catalysed by (E)-4-hydroxy-3-methylbut-2-enyl-diphosphate synthase: ispG.
* 7-Carboxy-7-carbaguanine <=> 7-Cyano-7-carbaguanine. 2 ATP + Ammonia + 7-Carboxy-7-carbaguanine <=> 2 AMP + 2 Diphosphate + 7-Cyano-7-carbaguanine (R09978, EC 6.3.4.20). Catalysed by 7-cyano-7-deazaguanine synthase: queC (AAJG31_13690).
* 7-Cyano-7-carbaguanine <=> 7-Aminomethyl-7-carbaguanine. 7-Aminomethyl-7-carbaguanine + 2 NADP+ <=> 7-Cyano-7-carbaguanine + 2 NADPH + 2 H+ (R07605, EC 1.7.1.13). Catalysed by 7-cyano-7-deazaguanine reductase: queF (AAJG31_13685).
* 2-Dehydro-3-deoxy-D-arabino-heptonate 7-phosphate <=> 3-Dehydroquinate. 2-Dehydro-3-deoxy-D-arabino-heptonate 7-phosphate <=> 3-Dehydroquinate + Orthophosphate (R03083, EC 4.2.3.4). Catalysed by 3-dehydroquinate synthase: aroB (AAJG31_06465).
* Acetyl phosphate <=> Acetyl-CoA. Acetyl-CoA + Orthophosphate <=> CoA + Acetyl phosphate (R00230, EC 2.3.1.8). Catalysed by putative phosphotransacetylase: AAJG31_04495.
* Uracil <=> 5,6-Dihydrouracil. 5,6-Dihydrouracil + NAD+ <=> Uracil + NADH + H+ (R00977, EC 1.3.1.1). Catalysed by dihydropyrimidine dehydrogenase (NAD+) subunit PreA: preA (AAJG31_06255).
* Thymine <=> (R)-5,6-Dihydrothymine. (R)-5,6-Dihydrothymine + NAD+ <=> Thymine + NADH + H+ (R11026, EC 1.3.1.1). Catalysed by dihydropyrimidine dehydrogenase (NAD+) subunit PreA: preA.
* Orotate + 5-Phospho-alpha-D-ribose 1-diphosphate <=> Orotidine 5'-phosphate. Orotidine 5'-phosphate + Diphosphate <=> Orotate + 5-Phospho-alpha-D-ribose 1-diphosphate (R01870, EC 2.4.2.10). Catalysed by orotate phosphoribosyltransferase: pyrE (AAJG31_08825).
* Isocitrate <=> Glyoxylate. Isocitrate <=> Succinate + Glyoxylate (R00479, EC 4.1.3.1). Catalysed by isocitrate/methylisocitrate lyase: aceA.
* L-Threonine <=> 2-Oxobutanoate. L-Threonine <=> 2-Oxobutanoate + Ammonia (R00996, EC 4.3.1.19). Catalysed by threonine dehydratase: ilvA (AAJG31_11030).
* S-Adenosyl-L-homocysteine <=> S-Ribosyl-L-homocysteine. S-Adenosyl-L-homocysteine + H2O <=> S-Ribosyl-L-homocysteine + Adenine (R00194, EC 3.2.2.9). Catalysed by adenosylhomocysteine nucleosidase: mtnN.
* dTMP <=> dTDP. ATP + dTMP <=> ADP + dTDP (R02094, EC 2.7.4.9). Catalysed by dTMP kinase: tmk (AAJG31_13210).
* L-Tyrosine <=> 3-(4-Hydroxyphenyl)pyruvate. L-Tyrosine + 2-Oxoglutarate <=> 3-(4-Hydroxyphenyl)pyruvate + L-Glutamate (R00734, EC 2.6.1.9). Catalysed by histidinol-phosphate aminotransferase: hisC.
* Sarcosine <=> Glycine. Sarcosine + H2O + Oxygen <=> Glycine + Formaldehyde + Hydrogen peroxide (R00610, EC 1.5.3.1). Catalysed by sarcosine oxidase: solA (AAJG31_07175).
* L-Serine <=> Pyruvate. L-Serine <=> Pyruvate + Ammonia (R00220, EC 4.3.1.19). Catalysed by threonine dehydratase: ilvA.
* N6-(1,2-Dicarboxyethyl)-AMP <=> AMP. N6-(1,2-Dicarboxyethyl)-AMP <=> Fumarate + AMP (R01083, EC 4.3.2.2). Catalysed by adenylosuccinate lyase: purB.
* Xanthosine 5'-phosphate <=> GMP. ATP + Xanthosine 5'-phosphate + Ammonia <=> AMP + Diphosphate + GMP (R01230, EC 6.3.5.2). Catalysed by GMP synthase (glutamine-hydrolysing): guaA (AAJG31_16430).
* Xanthosine 5'-phosphate <=> GMP. ATP + Xanthosine 5'-phosphate + L-Glutamine + H2O <=> AMP + Diphosphate + GMP + L-Glutamate (R01231, EC 6.3.5.2). Catalysed by GMP synthase (glutamine-hydrolysing): guaA.
* UMP <=> UDP. ATP + UMP <=> ADP + UDP (R00158, EC 2.7.4.22). Catalysed by uridylate kinase: pyrH (AAJG31_08260).
* Agmatine <=> Putrescine. Agmatine + H2O <=> Putrescine + Urea (R01157, EC 3.5.3.11). Catalysed by agmatinase: speB (AAJG31_10905).
* Phenylpyruvate <=> L-Phenylalanine. L-Phenylalanine + 2-Oxoglutarate <=> Phenylpyruvate + L-Glutamate (R00694, EC 2.6.1.9). Catalysed by histidinol-phosphate aminotransferase: hisC.
* D-Ribose 5-phosphate + D-Glyceraldehyde 3-phosphate + L-Glutamine <=> Pyridoxal phosphate. D-Ribose 5-phosphate + D-Glyceraldehyde 3-phosphate + L-Glutamine <=> Pyridoxal phosphate + L-Glutamate + 3 H2O + Orthophosphate (R10089, EC 4.3.3.6). Catalysed by pyridoxal 5'-phosphate synthase pdxS subunit: pdxS (AAJG31_13370).
* 2-Oxoadipate <=> Glutaryl-CoA. 2-Oxoadipate + CoA + NAD+ <=> Glutaryl-CoA + CO2 + NADH + H+ (R01933, EC 1.2.1.-). Catalysed by dihydrolipoyl dehydrogenase: lpdA.
* Propanoyl-CoA <=> Propanoyl phosphate. Propanoyl-CoA + Orthophosphate <=> Propanoyl phosphate + CoA (R00921, EC 2.3.1.8). Catalysed by putative phosphotransacetylase: AAJG31_04495.
* (4R)-4-Hydroxy-2-oxoglutarate <=> L-erythro-4-Hydroxyglutamate. D-Aspartate + (4R)-4-Hydroxy-2-oxoglutarate <=> Oxaloacetate + L-erythro-4-Hydroxyglutamate (R05053, EC 2.6.1.21). Catalysed by D-alanine transaminase: dat (AAJG31_19395).
* Acetaldehyde <=> Acetate. Acetaldehyde + NADP+ + H2O <=> Acetate + NADPH + H+ (R00711, EC 1.2.1.-). Catalysed by aldehyde dehydrogenase: adh (AAJG31_14075).
* Pyruvate <=> Acetyl-CoA. Pyruvate + CoA + NAD+ <=> Acetyl-CoA + CO2 + NADH + H+ (R00209, EC 1.2.1.104). Catalysed by dihydrolipoyl dehydrogenase: lpdA.
* Pyruvate <=> D-Alanine. D-Alanine + 2-Oxoglutarate <=> Pyruvate + D-Glutamate (R01148, EC 2.6.1.21). Catalysed by D-alanine transaminase: dat.
* D-Alanine <=> O-D-Alanyl-poly(ribitol phosphate). ATP + D-Alanine + Poly(ribitol phosphate) <=> AMP + Diphosphate + O-D-Alanyl-poly(ribitol phosphate) (R02718, EC 6.1.1.13). Catalysed by D-alanine--poly(phosphoribitol) ligase subunit 1: dltA (AAJG31_17930).
* Pyruvate <=> D-Alanine. D-Amino acid + Pyruvate <=> 2-Oxo acid + D-Alanine (R01344, EC 2.6.1.21). Catalysed by D-alanine transaminase: dat.
* Phosphoenolpyruvate <=> Pyruvate. Nucleoside triphosphate + Pyruvate <=> NDP + Phosphoenolpyruvate (R02320, EC 2.7.1.40). Catalysed by pyruvate kinase: pyk.
* 2-Oxoglutarate <=> Succinyl-CoA. 2-Oxoglutarate + CoA + NAD+ <=> Succinyl-CoA + CO2 + NADH + H+ (R08549, EC 1.2.1.105). Catalysed by dihydrolipoyl dehydrogenase: lpdA.
* D-Phenylalanine <=> Phenylpyruvate. D-Phenylalanine + 2-Oxoglutarate <=> Phenylpyruvate + D-Glutamate (R01582, EC 2.6.1.21). Catalysed by D-alanine transaminase: dat.
* Itaconate <=> Itaconyl-CoA. ATP + Itaconate + CoA <=> ADP + Orthophosphate + Itaconyl-CoA (R02404, EC 6.2.1.5). Catalysed by succinyl-CoA synthetase alpha subunit: sucD; succinyl-CoA synthetase beta subunit: sucC.
* GDP <=> GTP. GTP + Pyruvate <=> GDP + Phosphoenolpyruvate (R00430, EC 2.7.1.40). Catalysed by pyruvate kinase: pyk.
* Guanine <=> GMP. GMP + Diphosphate <=> Guanine + 5-Phospho-alpha-D-ribose 1-diphosphate (R01229, EC 2.4.2.8). Catalysed by hypoxanthine phosphoribosyltransferase: hpt (AAJG31_13005).
* Xanthine <=> Xanthosine 5'-phosphate. Xanthosine 5'-phosphate + Diphosphate <=> Xanthine + 5-Phospho-alpha-D-ribose 1-diphosphate (R02142, EC 2.4.2.8). Catalysed by hypoxanthine phosphoribosyltransferase: hpt.
* dATP <=> dADP. dATP + Pyruvate <=> dADP + Phosphoenolpyruvate (R01138, EC 2.7.1.40). Catalysed by pyruvate kinase: pyk.
* IMP <=> Hypoxanthine. IMP + Diphosphate <=> Hypoxanthine + 5-Phospho-alpha-D-ribose 1-diphosphate (R01132, EC 2.4.2.8). Catalysed by hypoxanthine phosphoribosyltransferase: hpt.
* IMP <=> GMP. IMP + Ammonia + NADP+ <=> GMP + NADPH + H+ (R01134, EC 1.7.1.7). Catalysed by GMP reductase: guaC (AAJG31_13910).
* dUDP <=> dUMP. ATP + dUMP <=> ADP + dUDP (R02098, EC 2.7.4.9). Catalysed by dTMP kinase: tmk.
* D-Lysine <=> 6-Amino-2-oxohexanoate. D-Lysine + 2-Oxo acid <=> 6-Amino-2-oxohexanoate + D-Amino acid (R02851, EC 2.6.1.21). Catalysed by D-alanine transaminase: dat.
* UMP <=> Uracil. UMP + Diphosphate <=> Uracil + 5-Phospho-alpha-D-ribose 1-diphosphate (R00966, EC 2.4.2.9). Catalysed by uracil phosphoribosyltransferase: upp (AAJG31_10670).
* Links Menaquinol and Menaquinone. 2 Menaquinol + Oxygen + n H+ <=> 2 Menaquinone + 2 H2O + n H+ (R09492, EC 7.1.1.5). Catalysed by cytochrome aa3-600 menaquinol oxidase subunit III: qoxC (AAJG31_01970), qoxC (AAJG31_20665).
* dGDP <=> dGTP. dGTP + Pyruvate <=> dGDP + Phosphoenolpyruvate (R01858, EC 2.7.1.40). Catalysed by pyruvate kinase: pyk.
* D-Arginine <=> 5-Guanidino-2-oxopentanoate. D-Arginine + 2-Oxo acid <=> 5-Guanidino-2-oxopentanoate + D-Amino acid (R02924, EC 2.6.1.21). Catalysed by D-alanine transaminase: dat.
* D-Gluconic acid <=> 6-Phospho-D-gluconate. ATP + D-Gluconic acid <=> ADP + 6-Phospho-D-gluconate (R01737, EC 2.7.1.12). Catalysed by gluconokinase: gntK (AAJG31_13780).
* Urea <=> HCO3-. Urea + 2 H2O <=> HCO3- + 2 Ammonia (R13420, EC 3.5.1.5). Catalysed by urease subunit alpha: ureC (AAJG31_02745).
* D-Ornithine <=> 5-Amino-2-oxopentanoic acid. D-Ornithine + 2-Oxo acid <=> 5-Amino-2-oxopentanoic acid + D-Amino acid (R02459, EC 2.6.1.21). Catalysed by D-alanine transaminase: dat.
* Glutaminyl-tRNA <=> L-Glutamyl-tRNA(Gln). Glutaminyl-tRNA + L-Glutamate + Orthophosphate + ADP <=> L-Glutamyl-tRNA(Gln) + L-Glutamine + ATP + H2O (R03905, EC 6.3.5.7). Catalysed by aspartyl-tRNA(Asn)/glutamyl-tRNA(Gln) amidotransferase subunit B: gatB (AAJG31_16580).
* L-Glutamyl-tRNA(Gln) <=> L-Glutamate. ATP + L-Glutamate + tRNA(Gln) <=> AMP + Diphosphate + L-Glutamyl-tRNA(Gln) (R03651, EC 6.1.1.24). Catalysed by nondiscriminating glutamyl-tRNA synthetase: gltX.

Other genes on the map
* atpE (AAJG31_10650): F-type H+-transporting ATPase subunit c [K02110]
* atpA (AAJG31_10635): F-type H+/Na+-transporting ATPase subunit alpha [K02111; EC 7.1.2.2, 7.2.2.1]
* atpD (AAJG31_10625): F-type H+/Na+-transporting ATPase subunit beta [K02112; EC 7.1.2.2, 7.2.2.1]

Modules complete in this genome
* De novo purine biosynthesis, PRPP + glutamine => IMP (M00048)
* Cytochrome aa3-600 menaquinol oxidase (M00416)
* F-type ATPase, prokaryotes and chloroplasts (M00157)
* Lipoic acid biosynthesis, animals and bacteria, octanoyl-ACP => dihydrolipoyl-H => dihydrolipoyl-E2 (M00883)
* UDP-GlcNAc biosynthesis, prokaryotes, Fru-6P => UDP-GlcNAc (M00909)
* UDP-MurNAc biosynthesis, Fru-6P => UDP-MurNAc (M00995)
* PreQ1 biosynthesis, GTP => 7-Aminomethyl-7-deazaguanine (M00988)
